One subsystem of KBase model GCF_001482365.1, a genome-scale metabolic model of Kocuria flava: 10 reactions and 9 genes.
The model file names no subsystems; reactions are grouped by the subsystem or pathway that their identifiers have in BiGG, VMH, KEGG or MetaCyc, so a group may be only a fragment of its pathway.

1. ATP:D-tagatose-6-phosphate 1-phosphotransferase, EC 2.7.1.11, 2.7.1.144, 2.7.1.56
   ATP + D-Tagatose 6-phosphate ⇌ ADP + H+ + D-Tagatose 1,6-biphosphate  (cytosol)
   Genes: AS188_RS06515 or (AS188_RS10385 and AS188_RS14200)

2. UDPglucose 4-epimerase, EC 5.1.3.2
   UDP-glucose ⇌ UDP-galactose  (cytosol)
   Genes: AS188_RS13360

3. UDP-D-galactopyranose furanomutase, EC 5.4.99.9
   UDP-galactose ⇌ UDP-D-galacto-1,4-furanose  (cytosol)
   Genes: AS188_RS13015

4. UTP:alpha-D-galactose-1-phosphate uridylyltransferase, EC 2.7.7.10
   UTP + D-Galactose 1-phosphate ⇌ PPi + UDP-galactose  (cytosol)
   Genes: AS188_RS14670

5. a-galactosidase (stachyose), EC 3.2.1.22
   H2O + Stachyose → Galactose + Melitose  (cytosol)
   Genes: AS188_RS14680

6. melibiose galactohydrolase, EC 3.2.1.22
   H2O + Melibiose ⇌ D-Glucose + Galactose  (cytosol)
   Genes: AS188_RS14680

7. ATP:D-galactose 1-phosphotransferase, EC 2.7.1.6
   ATP + Galactose ⇌ ADP + H+ + D-Galactose 1-phosphate  (cytosol)
   Genes: AS188_RS14665

8. Raffinose galactohydrolase, EC 3.2.1.22
   H2O + Melitose → Sucrose + Galactose  (cytosol)
   Genes: AS188_RS14680

9. sucrose glucohydrolase, EC 3.2.1.10, 3.2.1.20, 3.2.1.48
   H2O + Sucrose → D-Glucose + D-Fructose  (cytosol)
   Genes: AS188_RS14710

10. rxn03838, EC 3.2.1.22
   H2O + Manninotriose → Galactose + Melibiose  (cytosol)
   Genes: AS188_RS14680

Subsystem: Galactose metabolism